One subsystem of Path2Models BMID000000140339, a genome-scale metabolic model of Methanohalophilus mahii (strain ATCC 35705 / DSM 5219 / SLP): 6 reactions and 12 genes.
The model assigns no subsystems; reactions are grouped by the KEGG pathway of their KEGG reaction, so a group may be only a fragment of its pathway. Arrows are two-way because the pipeline did not curate directions.

1. thiosulfate:cyanide sulfurtranserase, EC 2.8.1.1
   H(+) + hydrogen cyanide + trioxidosulfanidosulfate(1-) ⇌ H(+) + isothiocyanic acid + HSO(3)(-)  (intracellular)
   Genes: MetaCyc_GHP5_139_MONOMER or MetaCyc_GHP5_1467_MONOMER or MetaCyc_GHP5_1799_MONOMER
   KEGG R01931

2. adenosine 3',5'-bisphosphate,sulfite:oxidized-thioredoxin oxidoreductase (3'-phosphoadenosine-5'-phosphosulfate -forming), EC 1.8.4.8
   H(+) + thioredoxin disulfide + adenosine 3',5'-bisphosphate + HSO(3)(-) ⇌ thioredoxin + 3'-phosphoadenosine-5'-phosphosulfate  (intracellular)
   Genes: MMAH_RS00805 [Mmah_0161] or MMAH_RS03550 [Mmah_0704] or MMAH_RS08130 [Mmah_1632] or MetaCyc_GHP5_161_MONOMER or MetaCyc_GHP5_1680_MONOMER
   KEGG R02021

3. AMP,sulfite:glutathione-disulfide oxidoreductase (adenosine-5'-phosphosulfate-forming), EC 1.8.4.9
   H(+) + AMP + glutathione disulfide(2-) + HSO(3)(-) ⇌ adenosine 5'-phosphosulfate + 2 glutathione  (intracellular)
   Genes: MetaCyc_GHP5_729_MONOMER
   KEGG R05717

4. ATP:sulfate adenylyltransferase, EC 2.7.7.4
   H(+) + ATP + sulfate ⇌ diphosphate(3-) + adenosine 5'-phosphosulfate  (intracellular)
   Genes: sat [Mmah_0705] or MetaCyc_GHP5_549_MONOMER or MetaCyc_GHP5_730_MONOMER
   KEGG R00529

5. ADP:sulfate adenylyltransferase, EC 2.7.7.5
   H(+) + sulfate + ADP ⇌ adenosine 5'-phosphosulfate + phosphate  (intracellular)
   Genes: sat [Mmah_0705]
   KEGG R00530

6. Adenylylsulfate sulfohydrolase, EC 3.6.2.1
   H2O + adenosine 5'-phosphosulfate ⇌ 2 H(+) + AMP + sulfate  (intracellular)
   Genes: sat [Mmah_0705]
   KEGG R00531

Subsystem: Sulfur metabolism